"Histidine metabolism" in an organism or community that the file does not name
Subsystem of iCbes, Genome-scale metabolic model of Cladicellulosiruptor bescii (zhanglab/GEM-iCbes), a genome-scale metabolic model of an organism or community that the file does not name. It holds 8 reactions and 7 genes.

reaction | equation | compartment | EC | gene rule | PMID
1-(5-phospho-D-ribosyl)-ATP:diphosphate phospho-alpha-D-ribosyl-transferase | Diphosphate + 1-(5-Phospho-D-ribosyl)-ATP <-> ATP + H+ + 5-Phospho-alpha-D-ribose 1-diphosphate | cytosol | 2.4.2.17 | Athe_1479 | -
L-histidinol-phosphate phosphohydrolase | H2O + L-Histidinol phosphate <-> Orthophosphate + L-Histidinol | cytosol | 3.1.3.15 | Athe_1711 | -
5-Amino-2-oxopentanoate:2-oxoglutarate aminotransferase | 2-Oxoglutarate + L-Histidinol phosphate <-> L-Glutamate + 3-(Imidazol-4-yl)-2-oxopropyl phosphate | cytosol | 2.6.1.9 | Athe_1477 | -
D-erythro-1-(Imidazol-4-yl)glycerol 3-phosphate hydro-lyase | D-erythro-1-(Imidazol-4-yl)glycerol 3-phosphate <-> H2O + 3-(Imidazol-4-yl)-2-oxopropyl phosphate | cytosol | 4.2.1.19 | Athe_1476 | -
Phosphoribosyl-ATP pyrophosphohydrolase | H2O + 1-(5-Phospho-D-ribosyl)-ATP <-> Diphosphate + 2 H+ + Phosphoribosyl-AMP | cytosol | 3.6.1.31 | Athe_1472 | -
1-(5-phospho-D-ribosyl)-AMP 1,6-hydrolase | H2O + Phosphoribosyl-AMP <-> 5-(5-Phospho-D-ribosylaminoformimino)-1-(5-phosphoribosyl)-imidazole-4-carboxamide | cytosol | 3.5.4.19 | Athe_1472 | -
N-(5'-phospho-D-ribosylformimino)-5-amino-1- (5''-phospho-D-ribosyl)-4-imidazolecarboxamide ketol-isomerase | 5-(5-Phospho-D-ribosylaminoformimino)-1-(5-phosphoribosyl)-imidazole-4-carboxamide <-> N-(5'-Phospho-D-1'-ribulosylformimino)-5-amino-1-(5''-phospho-D-ribosyl)-4-imidazolecarboxamide | cytosol | 5.3.1.16 | Athe_1474 | -
L-glutamine amidohydrolase | Ammonia + N-(5'-Phospho-D-1'-ribulosylformimino)-5-amino-1-(5''-phospho-D-ribosyl)-4-imidazolecarboxamide -> H2O + D-erythro-1-(Imidazol-4-yl)glycerol 3-phosphate + 1-(5'-Phosphoribosyl)-5-amino-4-imidazolecarboxamide | cytosol | 4.3.2.10 | Athe_1473 | -

Genes: Athe_1479, Athe_1711, Athe_1477, Athe_1476, Athe_1472, Athe_1474, Athe_1473